Fatty Acid Degradation in an organism or community that the file does not name
Subsystem of P2_D12 (Mvgnu/glyclact), a genome-scale metabolic model of an organism or community that the file does not name. It holds 4 reactions and 1 gene.
The model file names no subsystems; reactions are grouped by the subsystem or pathway that their identifiers have in BiGG, VMH, KEGG or MetaCyc, so a group may be only a fragment of its pathway.

- H+ + Trans-Hex-2-enoyl-CoA + NADH ⇌ Hexanoyl-CoA (n-C6:0CoA) + NAD+ in the cytosol. Acyl-CoA dehydrogenase (hexanoyl-CoA) (EC 1.3.1.44), encoded by JOLBCOOK_04110.
- NAD+ + Octanoyl-CoA (n-C8:0CoA) ⇌ H+ + NADH + Trans-Oct-2-enoyl-CoA in the cytosol. Acyl-CoA dehydrogenase (octanoyl-CoA) (EC 1.3.99.3), encoded by JOLBCOOK_04110.
- NAD+ + Tetradecanoyl-CoA (n-C14:0CoA) ⇌ H+ + NADH + Trans-Tetradec-2-enoyl-CoA in the cytosol. Acyl-CoA dehydrogenase (tetradecanoyl-CoA) (EC 1.3.99.3), encoded by JOLBCOOK_04110.
- (S)-3-Hydroxybutanoyl-CoA ⇌ (R)-3-Hydroxybutyryl-CoA in the cytosol. 3 hydroxyacyl CoA dehydratase  3 hydroxybutanoyl CoA, no gene assigned.